Miscellaneous in Campylobacter jejuni subsp jejuni 55037
Subsystem of AGORA2 Campylobacter jejuni subsp jejuni 55037, a genome-scale metabolic model of Campylobacter jejuni subsp jejuni 55037, version 2.01. It holds 11 reactions and 14 genes.

reaction | equation | compartment | EC | gene rule | PMID
ADP:alpha-D-aldose-1-phosphate adenylyltransferase | ADP + beta-L-Aldose 1-phosphate <=> ADP-aldose + phosphate | cytosol | - | WP_002866588.1 | -
Amide hydrolase | Amide + H2O <=> R total + Ammonium | cytosol | - | CJE12_RS00730 or CJE12_RS01205 | -
cyclic 2,3-diphosphoglycerate synthase | 2,3-bisphosphonato-D-glycerate(5-) + ATP + H+ <=> ADP + Cyclic 2,3-bisphospho-D-glycerate + phosphate | cytosol | - | CJE12_RS01815 | -
D-Glyceraldehyde 3-phosphate phosphatase | L-arginine + Glyceraldehyde 3-phosphate <=> H+ + L-N2-(2-Carboxyethyl)arginine + phosphate | cytosol | - | CJE12_RS04575 or WP_002866936.1 | -
Carboxylic Acid Dissociation | CO2 + H2O <=> H+ + Bicarbonate | cytosol | 4.2.1.1 | WP_002851887.1 or CJE12_RS07535 | -
Aminoacyl-tRNA Aminoacylhydrolase | N-Substituted-Aminoacyl-tRNA + H2O => N-Substituted-Amino-Acid + tRNA | cytosol | 3.1.1.29 | CJE12_RS03960 | -
alcohol:NAD+ oxidoreductase | 2-Hydroxymethylnaphthalene + NAD+ <=> 2-Naphthaldehyde + H+ + NADH | cytosol | - | CJE12_RS04130 or WP_002878272.1 | -
alcohol:NAD+ oxidoreductase | 1-Hydroxymethylnaphthalene + NAD+ <=> 1-Naphthaldehyde + H+ + NADH | cytosol | - | WP_002878272.1 or CJE12_RS04130 | -
primary_alcohol:NAD+ oxidoreductase | Primary alcohol + NAD+ <=> Aldehyde + H+ + NADH | cytosol | - | CJE12_RS04130 or WP_002878272.1 | -
Peroxidase (Multiple Substrates) | Hydrogen peroxide + methanol => formaldehyde + 2 H2O | cytosol | 1.11.1.21, 1.11.1.6, 1.11.1.7 | (WP_002869571.1 or CJE12_RS03685) or WP_002854219.1 | -
Secondary_alcohol:NAD+ oxidoreductase | Secondary alcohol + NAD+ <=> H+ + Ketone + NADH | cytosol | - | CJE12_RS04130 or WP_002878272.1 | -